Tryptophan metabolism in Staphylococcus aureus subsp aureus 333
Subsystem of AGORA2 Staphylococcus aureus subsp aureus 333, a genome-scale metabolic model of Staphylococcus aureus subsp aureus 333, version 2.01. It holds 9 reactions and 14 genes.

reaction | equation | compartment | EC | gene rule | PMID
Acetyl Coenzyme A C-Acetyltransferase | 2 Acetyl-CoA <=> Acetoacetyl-CoA + CoA | cytosol | 2.3.1.9 | (B704_RS0109370 or B704_RS0108190 or B704_RS0110020) or (B704_RS0108190 or B704_RS0109370) | -
anthranilate synthase | chorismate + L-glutamine => anthranilate + L-glutamate + H+ + Pyruvate | cytosol | 4.1.3.27 | 1221452.3.691_1.peg or 1221452.3.692_2.peg | -
anthranilate phosphoribosyltransferase | anthranilate + 5-Phospho-alpha-D-ribose 1-diphosphate => Diphosphate + N-(5-Phospho-D-ribosyl)anthranilate | cytosol | 2.4.2.18 | 1221452.3.693_5.peg | -
phosphoribosylanthranilate isomerase | N-(5-Phospho-D-ribosyl)anthranilate <=> 1-(2-Carboxyphenylamino)-1-deoxy-D-ribulose 5-phosphate | cytosol | 5.3.1.24 | 1221452.3.695_6.peg | -
indole-3-glycerol-phosphate synthase | 1-(2-Carboxyphenylamino)-1-deoxy-D-ribulose 5-phosphate + H+ => C-(3-Indolyl)-glycerol 3-phosphate + CO2 + H2O | cytosol | 4.1.1.48 | 1221452.3.694_9.peg | -
tryptophan synthase (indoleglycerol phosphate) | C-(3-Indolyl)-glycerol 3-phosphate + L-serine => Glyceraldehyde 3-phosphate + H2O + L-tryptophan | cytosol | 4.2.1.20 | 1221452.3.696_11.peg or 1221452.3.697_10.peg | -
(1S,2R)-1-C-(indol-3-yl)glycerol 3-phosphate | C-(3-Indolyl)-glycerol 3-phosphate <=> Glyceraldehyde 3-phosphate + Indole | cytosol | 4.2.1.20 | B704_RS0103760 and B704_RS0103755 | -
tryptophan synthase (indole) | Indole + L-serine => H2O + L-tryptophan | cytosol | 4.2.1.122, 4.2.1.20 | B704_RS0103760 and B704_RS0103755 | -
anthranilate synthase 2 | chorismate + Ammonium => anthranilate + H2O + H+ + Pyruvate | cytosol | 4.1.3.27 | B704_RS0103730 and B704_RS0103735 | -